One subsystem of 1206734.4 (emmamglass/ProbioticsAndWomensHealth), a genome-scale metabolic model of Nocardia paucivorans NBRC 100373: 12 reactions and 18 genes.
The model file names no subsystems; reactions are grouped by the subsystem or pathway that their identifiers have in BiGG, VMH, KEGG or MetaCyc, so a group may be only a fragment of its pathway.
Gene identifiers with a prefix, such as tum:CBW65_01075, appear to be sequence matches in KEGG and can belong to other species.

- 5-Amino-6--5-phosphoribitylaminouracil + H2O -> 4--1-D-Ribitylamino-5-aminouracil + Phosphate in the cytosol. 5-amino-6-(5-phosphoribitylamino)uracil phosphatase (EC 3.1.3.-, 3.1.3.104), encoded by tum:CBW65_01075 or erm:EYR00_04730 or tes:BW730_15985.
- 3-4-dihydroxy-2-butanone4-phosphate + 4--1-D-Ribitylamino-5-aminouracil -> 2 H2O + Phosphate + H+ + 6-7-Dimethyl-8--1-D-ribityllumazine in the cytosol. 5-amino-6-(D-ribitylamino)uracil butanedionetransferase (EC 2.5.1.78), encoded by ncy:NOCYR_3485.
- 2 6-7-Dimethyl-8--1-D-ribityllumazine + H+ -> Riboflavin + 4--1-D-Ribitylamino-5-aminouracil in the cytosol. 6,7-Dimethyl-8-(1-D-ribityl)lumazine:6,7-dimethyl-8-(1-D-ribityl) (EC 2.5.1.9), encoded by nfr:ERS450000_00455.
- Riboflavin + ATP <-> ADP + FMN in the cytosol. ATP:riboflavin 5'-phosphotransferase (EC 2.7.1.26), encoded by nfa:NFA_38900 or sbr:SY1_23010 or clo:HMPREF0868_0253.
- ATP + FMN -> FAD + PPi in the cytosol. ATP:FMN adenylyltransferase (EC 2.7.7.2), encoded by nfa:NFA_38900 or sbr:SY1_23010 or mig:Metig_0700 or clo:HMPREF0868_0253.
- H2O + FMN -> Phosphate + H+ + Riboflavin in the cytosol. Fmn Hydrolase (EC 3.1.3.-, 3.1.3.102, 3.1.3.2), encoded by erm:EYR00_04730.
- NADP + 5-Amino-6--5-phosphoribitylaminouracil <-> NADPH + H+ + 5-Amino-6--5-phosphoribosylaminouracil in the cytosol. 5-Amino-6-(5-Phosphoribitylamino)Uracil:Nadp+ 1'-Oxidoreductase (EC 1.1.1.193), encoded by lyt:DWG18_00675 or nfa:NFA_33110 or sco:SCO6058 or tez:BKM78_09610 or nfa:NFA_33100 or sbd:ATN00_02665.
- 3 H2O + GTP -> PPi + Formate + 3 H+ + 2,5-Diamino-6-(5'-phosphoribosylamino)-4-pyrimidineone in the cytosol. GTP 7,8-8,9-dihydrolase (diphosphate-forming) (EC 3.5.4.25), encoded by ncy:NOCYR_2792 or ncy:NOCYR_3486.
- 2,5-Diamino-6-(5'-phosphoribosylamino)-4-pyrimidineone + H2O + H+ -> NH3 + 5-Amino-6--5-phosphoribosylaminouracil in the cytosol. 2,5-Diamino-6-hydroxy-4-(5-phosphoribosylamino)-pyrimidine 2-aminohydrolase (EC 3.5.4.26), encoded by lyt:DWG18_00675 or nfa:NFA_33110 or tez:BKM78_09610 or sbd:ATN00_02665.
- NADH + H+ + 2,5-Diamino-6-(5'-phosphoribosylamino)-4-pyrimidineone <-> 2,5-diamino-6-ribitylamino-4(3H)-pyrimidinone 5'-phosphate + NAD in the cytosol. 2,5-Diamino-6-(5-Phospho-D-Ribitylamino)Pyrimidin-4(3H)-One:Nad+ 1'-Oxidoreductase (EC 1.1.1.302), encoded by mef:MSWH1_0556.
- NADPH + H+ + 2,5-Diamino-6-(5'-phosphoribosylamino)-4-pyrimidineone <-> NADP + 2,5-diamino-6-ribitylamino-4(3H)-pyrimidinone 5'-phosphate in the cytosol. 2,5-Diamino-6-(5-Phospho-D-Ribitylamino)Pyrimidin-4(3H)-One:Nadp+ 1'-Oxidoreductase (EC 1.1.1.302), encoded by mef:MSWH1_0556.
- D-Ribulose5-phosphate -> Formate + H+ + 3-4-dihydroxy-2-butanone4-phosphate in the cytosol. 3,4-Dihydroxy-2-butanone 4-phosphate synthase (EC 4.1.99.12), encoded by ncy:NOCYR_3486.

Subsystem: Riboflavin metabolism